modelPP_Amylase (edkerk/pcSecYeastSpecies): Reactions with no subsystem (part 108 of 129)
Organism: Komagataella phaffii GS115
18092 reactions and 849 genes.

16090. r_PAS_chr4_0401_peptide_translation
   1898 H2O + 949 ATP + 949 GTP + 27 L-Tyrosyl-tRNA(Tyr) + 21 L-Alanyl-tRNA(Ala) + 16 L-Arginyl-tRNA(Arg) + 19 L-Asparaginyl-tRNA(Asn) + 14 L-Cysteinyl-tRNA(Cys) + 16 L-Glutaminyl-tRNA(Gln) + 30 Glycyl-tRNA(Gly) + 10 L-Histidyl-tRNA(His) + 23 L-Isoleucyl-tRNA(Ile) + 58 L-Leucyl-tRNA(Leu) + 40 L-Lysine-tRNA (Lys) + 10 L-Methionyl-tRNA (Met) + 24 L-Phenylalanyl-tRNA(Phe) + 18 L-Prolyl-tRNA(Pro) + 42 L-Seryl-tRNA(Ser) + 20 L-Threonyl-tRNA(Thr) + 6 L-Tryptophanyl-tRNA(Trp) + 19 L-Valyl-tRNA(Val) + 32 L-Aspartyl-tRNA(Asp) + 29 L-Glutamyl-tRNA(Glu) -> 1898 H+ + 1898 Phosphate + 949 ADP + 949 GDP + 27 tRNA(Tyr) + 21 tRNA(Ala) + 16 tRNA(Arg) + 19 tRNA(Asn) + 14 tRNA(Cys) + 16 tRNA(Gln) + 30 tRNA(Gly) + 10 tRNA(His) + 23 tRNA(Ile) + 58 tRNA(Leu) + 40 tRNA(Lys) + 10 tRNA(Met) + 24 tRNA(Phe) + 18 tRNA(Pro) + 42 tRNA(Ser) + 20 tRNA(Thr) + 6 tRNA(Trp) + 19 tRNA(Val) + 32 tRNA(Asp) + 29 tRNA (Glu) + PAS_chr4_0401_peptide  (cytoplasm)

16091. r_PAS_chr4_0405_peptide_translation
   1382 H2O + 691 ATP + 691 GTP + 9 L-Tyrosyl-tRNA(Tyr) + 11 L-Alanyl-tRNA(Ala) + 10 L-Arginyl-tRNA(Arg) + 21 L-Asparaginyl-tRNA(Asn) + 5 L-Cysteinyl-tRNA(Cys) + 17 L-Glutaminyl-tRNA(Gln) + 23 Glycyl-tRNA(Gly) + 7 L-Histidyl-tRNA(His) + 21 L-Isoleucyl-tRNA(Ile) + 39 L-Leucyl-tRNA(Leu) + 23 L-Lysine-tRNA (Lys) + 13 L-Methionyl-tRNA (Met) + 16 L-Phenylalanyl-tRNA(Phe) + 13 L-Prolyl-tRNA(Pro) + 29 L-Seryl-tRNA(Ser) + 18 L-Threonyl-tRNA(Thr) + 2 L-Tryptophanyl-tRNA(Trp) + 18 L-Valyl-tRNA(Val) + 21 L-Aspartyl-tRNA(Asp) + 29 L-Glutamyl-tRNA(Glu) -> 1382 H+ + 1382 Phosphate + 691 ADP + 691 GDP + 9 tRNA(Tyr) + 11 tRNA(Ala) + 10 tRNA(Arg) + 21 tRNA(Asn) + 5 tRNA(Cys) + 17 tRNA(Gln) + 23 tRNA(Gly) + 7 tRNA(His) + 21 tRNA(Ile) + 39 tRNA(Leu) + 23 tRNA(Lys) + 13 tRNA(Met) + 16 tRNA(Phe) + 13 tRNA(Pro) + 29 tRNA(Ser) + 18 tRNA(Thr) + 2 tRNA(Trp) + 18 tRNA(Val) + 21 tRNA(Asp) + 29 tRNA (Glu) + PAS_chr4_0405_peptide  (cytoplasm)

16092. r_PAS_chr4_0408_peptide_translation
   1358 H2O + 679 ATP + 679 GTP + 17 L-Tyrosyl-tRNA(Tyr) + 17 L-Alanyl-tRNA(Ala) + 15 L-Arginyl-tRNA(Arg) + 15 L-Asparaginyl-tRNA(Asn) + 6 L-Cysteinyl-tRNA(Cys) + 16 L-Glutaminyl-tRNA(Gln) + 21 Glycyl-tRNA(Gly) + 11 L-Histidyl-tRNA(His) + 20 L-Isoleucyl-tRNA(Ile) + 27 L-Leucyl-tRNA(Leu) + 23 L-Lysine-tRNA (Lys) + 7 L-Methionyl-tRNA (Met) + 7 L-Phenylalanyl-tRNA(Phe) + 16 L-Prolyl-tRNA(Pro) + 20 L-Seryl-tRNA(Ser) + 17 L-Threonyl-tRNA(Thr) + 2 L-Tryptophanyl-tRNA(Trp) + 36 L-Valyl-tRNA(Val) + 24 L-Aspartyl-tRNA(Asp) + 22 L-Glutamyl-tRNA(Glu) -> 1358 H+ + 1358 Phosphate + 679 ADP + 679 GDP + 17 tRNA(Tyr) + 17 tRNA(Ala) + 15 tRNA(Arg) + 15 tRNA(Asn) + 6 tRNA(Cys) + 16 tRNA(Gln) + 21 tRNA(Gly) + 11 tRNA(His) + 20 tRNA(Ile) + 27 tRNA(Leu) + 23 tRNA(Lys) + 7 tRNA(Met) + 7 tRNA(Phe) + 16 tRNA(Pro) + 20 tRNA(Ser) + 17 tRNA(Thr) + 2 tRNA(Trp) + 36 tRNA(Val) + 24 tRNA(Asp) + 22 tRNA (Glu) + PAS_chr4_0408_peptide  (cytoplasm)

16093. r_PAS_chr4_0415_peptide_translation
   1886 H2O + 943 ATP + 943 GTP + 21 L-Tyrosyl-tRNA(Tyr) + 41 L-Alanyl-tRNA(Ala) + 21 L-Arginyl-tRNA(Arg) + 19 L-Asparaginyl-tRNA(Asn) + 4 L-Cysteinyl-tRNA(Cys) + 17 L-Glutaminyl-tRNA(Gln) + 35 Glycyl-tRNA(Gly) + 16 L-Histidyl-tRNA(His) + 32 L-Isoleucyl-tRNA(Ile) + 36 L-Leucyl-tRNA(Leu) + 33 L-Lysine-tRNA (Lys) + 14 L-Methionyl-tRNA (Met) + 14 L-Phenylalanyl-tRNA(Phe) + 22 L-Prolyl-tRNA(Pro) + 30 L-Seryl-tRNA(Ser) + 25 L-Threonyl-tRNA(Thr) + 2 L-Tryptophanyl-tRNA(Trp) + 32 L-Valyl-tRNA(Val) + 27 L-Aspartyl-tRNA(Asp) + 30 L-Glutamyl-tRNA(Glu) -> 1886 H+ + 1886 Phosphate + 943 ADP + 943 GDP + 21 tRNA(Tyr) + 41 tRNA(Ala) + 21 tRNA(Arg) + 19 tRNA(Asn) + 4 tRNA(Cys) + 17 tRNA(Gln) + 35 tRNA(Gly) + 16 tRNA(His) + 32 tRNA(Ile) + 36 tRNA(Leu) + 33 tRNA(Lys) + 14 tRNA(Met) + 14 tRNA(Phe) + 22 tRNA(Pro) + 30 tRNA(Ser) + 25 tRNA(Thr) + 2 tRNA(Trp) + 32 tRNA(Val) + 27 tRNA(Asp) + 30 tRNA (Glu) + PAS_chr4_0415_peptide  (cytoplasm)

16094. r_PAS_chr4_0416_peptide_translation
   1658 H2O + 829 ATP + 829 GTP + 13 L-Tyrosyl-tRNA(Tyr) + 36 L-Alanyl-tRNA(Ala) + 17 L-Arginyl-tRNA(Arg) + 12 L-Asparaginyl-tRNA(Asn) + L-Cysteinyl-tRNA(Cys) + 15 L-Glutaminyl-tRNA(Gln) + 24 Glycyl-tRNA(Gly) + 9 L-Histidyl-tRNA(His) + 30 L-Isoleucyl-tRNA(Ile) + 35 L-Leucyl-tRNA(Leu) + 29 L-Lysine-tRNA (Lys) + 8 L-Methionyl-tRNA (Met) + 19 L-Phenylalanyl-tRNA(Phe) + 21 L-Prolyl-tRNA(Pro) + 39 L-Seryl-tRNA(Ser) + 23 L-Threonyl-tRNA(Thr) + 3 L-Tryptophanyl-tRNA(Trp) + 35 L-Valyl-tRNA(Val) + 22 L-Aspartyl-tRNA(Asp) + 23 L-Glutamyl-tRNA(Glu) -> 1658 H+ + 1658 Phosphate + 829 ADP + 829 GDP + 13 tRNA(Tyr) + 36 tRNA(Ala) + 17 tRNA(Arg) + 12 tRNA(Asn) + tRNA(Cys) + 15 tRNA(Gln) + 24 tRNA(Gly) + 9 tRNA(His) + 30 tRNA(Ile) + 35 tRNA(Leu) + 29 tRNA(Lys) + 8 tRNA(Met) + 19 tRNA(Phe) + 21 tRNA(Pro) + 39 tRNA(Ser) + 23 tRNA(Thr) + 3 tRNA(Trp) + 35 tRNA(Val) + 22 tRNA(Asp) + 23 tRNA (Glu) + PAS_chr4_0416_peptide  (cytoplasm)

16095. r_PAS_chr4_0418_peptide_translation
   1370 H2O + 685 ATP + 685 GTP + 16 L-Tyrosyl-tRNA(Tyr) + 30 L-Alanyl-tRNA(Ala) + 17 L-Arginyl-tRNA(Arg) + 11 L-Asparaginyl-tRNA(Asn) + 8 L-Cysteinyl-tRNA(Cys) + 10 L-Glutaminyl-tRNA(Gln) + 29 Glycyl-tRNA(Gly) + 11 L-Histidyl-tRNA(His) + 25 L-Isoleucyl-tRNA(Ile) + 33 L-Leucyl-tRNA(Leu) + 19 L-Lysine-tRNA (Lys) + 7 L-Methionyl-tRNA (Met) + 14 L-Phenylalanyl-tRNA(Phe) + 19 L-Prolyl-tRNA(Pro) + 20 L-Seryl-tRNA(Ser) + 11 L-Threonyl-tRNA(Thr) + 2 L-Tryptophanyl-tRNA(Trp) + 19 L-Valyl-tRNA(Val) + 21 L-Aspartyl-tRNA(Asp) + 20 L-Glutamyl-tRNA(Glu) -> 1370 H+ + 1370 Phosphate + 685 ADP + 685 GDP + 16 tRNA(Tyr) + 30 tRNA(Ala) + 17 tRNA(Arg) + 11 tRNA(Asn) + 8 tRNA(Cys) + 10 tRNA(Gln) + 29 tRNA(Gly) + 11 tRNA(His) + 25 tRNA(Ile) + 33 tRNA(Leu) + 19 tRNA(Lys) + 7 tRNA(Met) + 14 tRNA(Phe) + 19 tRNA(Pro) + 20 tRNA(Ser) + 11 tRNA(Thr) + 2 tRNA(Trp) + 19 tRNA(Val) + 21 tRNA(Asp) + 20 tRNA (Glu) + PAS_chr4_0418_peptide  (cytoplasm)

16096. r_PAS_chr4_0419_peptide_translation
   3278 H2O + 1639 ATP + 1639 GTP + 10 L-Tyrosyl-tRNA(Tyr) + 57 L-Alanyl-tRNA(Ala) + 47 L-Arginyl-tRNA(Arg) + 28 L-Asparaginyl-tRNA(Asn) + 7 L-Cysteinyl-tRNA(Cys) + 18 L-Glutaminyl-tRNA(Gln) + 51 Glycyl-tRNA(Gly) + 9 L-Histidyl-tRNA(His) + 64 L-Isoleucyl-tRNA(Ile) + 78 L-Leucyl-tRNA(Leu) + 71 L-Lysine-tRNA (Lys) + 22 L-Methionyl-tRNA (Met) + 23 L-Phenylalanyl-tRNA(Phe) + 43 L-Prolyl-tRNA(Pro) + 61 L-Seryl-tRNA(Ser) + 48 L-Threonyl-tRNA(Thr) + 5 L-Tryptophanyl-tRNA(Trp) + 41 L-Valyl-tRNA(Val) + 57 L-Aspartyl-tRNA(Asp) + 79 L-Glutamyl-tRNA(Glu) -> 3278 H+ + 3278 Phosphate + 1639 ADP + 1639 GDP + 10 tRNA(Tyr) + 57 tRNA(Ala) + 47 tRNA(Arg) + 28 tRNA(Asn) + 7 tRNA(Cys) + 18 tRNA(Gln) + 51 tRNA(Gly) + 9 tRNA(His) + 64 tRNA(Ile) + 78 tRNA(Leu) + 71 tRNA(Lys) + 22 tRNA(Met) + 23 tRNA(Phe) + 43 tRNA(Pro) + 61 tRNA(Ser) + 48 tRNA(Thr) + 5 tRNA(Trp) + 41 tRNA(Val) + 57 tRNA(Asp) + 79 tRNA (Glu) + PAS_chr4_0419_peptide  (cytoplasm)

16097. r_PAS_chr4_0422_peptide_translation
   326 H2O + 163 ATP + 163 GTP + 4 L-Tyrosyl-tRNA(Tyr) + 3 L-Alanyl-tRNA(Ala) + 2 L-Arginyl-tRNA(Arg) + 4 L-Asparaginyl-tRNA(Asn) + 4 L-Cysteinyl-tRNA(Cys) + 5 L-Glutaminyl-tRNA(Gln) + 4 Glycyl-tRNA(Gly) + 2 L-Histidyl-tRNA(His) + 3 L-Isoleucyl-tRNA(Ile) + 4 L-Leucyl-tRNA(Leu) + 8 L-Lysine-tRNA (Lys) + 2 L-Methionyl-tRNA (Met) + 5 L-Phenylalanyl-tRNA(Phe) + 4 L-Prolyl-tRNA(Pro) + 4 L-Seryl-tRNA(Ser) + 4 L-Threonyl-tRNA(Thr) + 3 L-Tryptophanyl-tRNA(Trp) + 5 L-Valyl-tRNA(Val) + 4 L-Aspartyl-tRNA(Asp) + 7 L-Glutamyl-tRNA(Glu) -> 326 H+ + 326 Phosphate + 163 ADP + 163 GDP + 4 tRNA(Tyr) + 3 tRNA(Ala) + 2 tRNA(Arg) + 4 tRNA(Asn) + 4 tRNA(Cys) + 5 tRNA(Gln) + 4 tRNA(Gly) + 2 tRNA(His) + 3 tRNA(Ile) + 4 tRNA(Leu) + 8 tRNA(Lys) + 2 tRNA(Met) + 5 tRNA(Phe) + 4 tRNA(Pro) + 4 tRNA(Ser) + 4 tRNA(Thr) + 3 tRNA(Trp) + 5 tRNA(Val) + 4 tRNA(Asp) + 7 tRNA (Glu) + PAS_chr4_0422_peptide  (cytoplasm)

16098. r_PAS_chr4_0433_peptide_translation
   1202 H2O + 601 ATP + 601 GTP + 17 L-Tyrosyl-tRNA(Tyr) + 23 L-Alanyl-tRNA(Ala) + 6 L-Arginyl-tRNA(Arg) + 7 L-Asparaginyl-tRNA(Asn) + L-Cysteinyl-tRNA(Cys) + 13 L-Glutaminyl-tRNA(Gln) + 19 Glycyl-tRNA(Gly) + 4 L-Histidyl-tRNA(His) + 20 L-Isoleucyl-tRNA(Ile) + 33 L-Leucyl-tRNA(Leu) + 31 L-Lysine-tRNA (Lys) + 2 L-Methionyl-tRNA (Met) + 9 L-Phenylalanyl-tRNA(Phe) + 12 L-Prolyl-tRNA(Pro) + 16 L-Seryl-tRNA(Ser) + 20 L-Threonyl-tRNA(Thr) + 5 L-Tryptophanyl-tRNA(Trp) + 20 L-Valyl-tRNA(Val) + 14 L-Aspartyl-tRNA(Asp) + 28 L-Glutamyl-tRNA(Glu) -> 1202 H+ + 1202 Phosphate + 601 ADP + 601 GDP + 17 tRNA(Tyr) + 23 tRNA(Ala) + 6 tRNA(Arg) + 7 tRNA(Asn) + tRNA(Cys) + 13 tRNA(Gln) + 19 tRNA(Gly) + 4 tRNA(His) + 20 tRNA(Ile) + 33 tRNA(Leu) + 31 tRNA(Lys) + 2 tRNA(Met) + 9 tRNA(Phe) + 12 tRNA(Pro) + 16 tRNA(Ser) + 20 tRNA(Thr) + 5 tRNA(Trp) + 20 tRNA(Val) + 14 tRNA(Asp) + 28 tRNA (Glu) + PAS_chr4_0433_peptide  (cytoplasm)

16099. r_PAS_chr4_0437_peptide_translation
   1202 H2O + 601 ATP + 601 GTP + 12 L-Tyrosyl-tRNA(Tyr) + 21 L-Alanyl-tRNA(Ala) + 7 L-Arginyl-tRNA(Arg) + 20 L-Asparaginyl-tRNA(Asn) + 5 L-Cysteinyl-tRNA(Cys) + 12 L-Glutaminyl-tRNA(Gln) + 11 Glycyl-tRNA(Gly) + 8 L-Histidyl-tRNA(His) + 18 L-Isoleucyl-tRNA(Ile) + 21 L-Leucyl-tRNA(Leu) + 22 L-Lysine-tRNA (Lys) + 6 L-Methionyl-tRNA (Met) + 20 L-Phenylalanyl-tRNA(Phe) + 11 L-Prolyl-tRNA(Pro) + 23 L-Seryl-tRNA(Ser) + 20 L-Threonyl-tRNA(Thr) + 5 L-Tryptophanyl-tRNA(Trp) + 18 L-Valyl-tRNA(Val) + 21 L-Aspartyl-tRNA(Asp) + 19 L-Glutamyl-tRNA(Glu) -> 1202 H+ + 1202 Phosphate + 601 ADP + 601 GDP + 12 tRNA(Tyr) + 21 tRNA(Ala) + 7 tRNA(Arg) + 20 tRNA(Asn) + 5 tRNA(Cys) + 12 tRNA(Gln) + 11 tRNA(Gly) + 8 tRNA(His) + 18 tRNA(Ile) + 21 tRNA(Leu) + 22 tRNA(Lys) + 6 tRNA(Met) + 20 tRNA(Phe) + 11 tRNA(Pro) + 23 tRNA(Ser) + 20 tRNA(Thr) + 5 tRNA(Trp) + 18 tRNA(Val) + 21 tRNA(Asp) + 19 tRNA (Glu) + PAS_chr4_0437_peptide  (cytoplasm)

16100. r_PAS_chr4_0439_peptide_translation
   2742 H2O + 1371 ATP + 1371 GTP + 36 L-Tyrosyl-tRNA(Tyr) + 58 L-Alanyl-tRNA(Ala) + 15 L-Arginyl-tRNA(Arg) + 24 L-Asparaginyl-tRNA(Asn) + 12 L-Cysteinyl-tRNA(Cys) + 16 L-Glutaminyl-tRNA(Gln) + 54 Glycyl-tRNA(Gly) + 12 L-Histidyl-tRNA(His) + 53 L-Isoleucyl-tRNA(Ile) + 71 L-Leucyl-tRNA(Leu) + 30 L-Lysine-tRNA (Lys) + 25 L-Methionyl-tRNA (Met) + 32 L-Phenylalanyl-tRNA(Phe) + 21 L-Prolyl-tRNA(Pro) + 59 L-Seryl-tRNA(Ser) + 44 L-Threonyl-tRNA(Thr) + 16 L-Tryptophanyl-tRNA(Trp) + 61 L-Valyl-tRNA(Val) + 16 L-Aspartyl-tRNA(Asp) + 30 L-Glutamyl-tRNA(Glu) -> 2742 H+ + 2742 Phosphate + 1371 ADP + 1371 GDP + 36 tRNA(Tyr) + 58 tRNA(Ala) + 15 tRNA(Arg) + 24 tRNA(Asn) + 12 tRNA(Cys) + 16 tRNA(Gln) + 54 tRNA(Gly) + 12 tRNA(His) + 53 tRNA(Ile) + 71 tRNA(Leu) + 30 tRNA(Lys) + 25 tRNA(Met) + 32 tRNA(Phe) + 21 tRNA(Pro) + 59 tRNA(Ser) + 44 tRNA(Thr) + 16 tRNA(Trp) + 61 tRNA(Val) + 16 tRNA(Asp) + 30 tRNA (Glu) + PAS_chr4_0439_peptide  (cytoplasm)

16101. r_PAS_chr4_0449_peptide_translation
   2034 H2O + 1017 ATP + 1017 GTP + 15 L-Tyrosyl-tRNA(Tyr) + 35 L-Alanyl-tRNA(Ala) + 24 L-Arginyl-tRNA(Arg) + 18 L-Asparaginyl-tRNA(Asn) + 6 L-Cysteinyl-tRNA(Cys) + 25 L-Glutaminyl-tRNA(Gln) + 32 Glycyl-tRNA(Gly) + 11 L-Histidyl-tRNA(His) + 33 L-Isoleucyl-tRNA(Ile) + 65 L-Leucyl-tRNA(Leu) + 36 L-Lysine-tRNA (Lys) + 13 L-Methionyl-tRNA (Met) + 30 L-Phenylalanyl-tRNA(Phe) + 23 L-Prolyl-tRNA(Pro) + 45 L-Seryl-tRNA(Ser) + 34 L-Threonyl-tRNA(Thr) + 7 L-Tryptophanyl-tRNA(Trp) + 30 L-Valyl-tRNA(Val) + 10 L-Aspartyl-tRNA(Asp) + 16 L-Glutamyl-tRNA(Glu) -> 2034 H+ + 2034 Phosphate + 1017 ADP + 1017 GDP + 15 tRNA(Tyr) + 35 tRNA(Ala) + 24 tRNA(Arg) + 18 tRNA(Asn) + 6 tRNA(Cys) + 25 tRNA(Gln) + 32 tRNA(Gly) + 11 tRNA(His) + 33 tRNA(Ile) + 65 tRNA(Leu) + 36 tRNA(Lys) + 13 tRNA(Met) + 30 tRNA(Phe) + 23 tRNA(Pro) + 45 tRNA(Ser) + 34 tRNA(Thr) + 7 tRNA(Trp) + 30 tRNA(Val) + 10 tRNA(Asp) + 16 tRNA (Glu) + PAS_chr4_0449_peptide  (cytoplasm)

16102. r_PAS_chr4_0450_peptide_translation
   2582 H2O + 1291 ATP + 1291 GTP + 19 L-Tyrosyl-tRNA(Tyr) + 30 L-Alanyl-tRNA(Ala) + 38 L-Arginyl-tRNA(Arg) + 35 L-Asparaginyl-tRNA(Asn) + 10 L-Cysteinyl-tRNA(Cys) + 17 L-Glutaminyl-tRNA(Gln) + 31 Glycyl-tRNA(Gly) + 12 L-Histidyl-tRNA(His) + 37 L-Isoleucyl-tRNA(Ile) + 58 L-Leucyl-tRNA(Leu) + 69 L-Lysine-tRNA (Lys) + 12 L-Methionyl-tRNA (Met) + 30 L-Phenylalanyl-tRNA(Phe) + 25 L-Prolyl-tRNA(Pro) + 39 L-Seryl-tRNA(Ser) + 25 L-Threonyl-tRNA(Thr) + 7 L-Tryptophanyl-tRNA(Trp) + 41 L-Valyl-tRNA(Val) + 44 L-Aspartyl-tRNA(Asp) + 66 L-Glutamyl-tRNA(Glu) -> 2582 H+ + 2582 Phosphate + 1291 ADP + 1291 GDP + 19 tRNA(Tyr) + 30 tRNA(Ala) + 38 tRNA(Arg) + 35 tRNA(Asn) + 10 tRNA(Cys) + 17 tRNA(Gln) + 31 tRNA(Gly) + 12 tRNA(His) + 37 tRNA(Ile) + 58 tRNA(Leu) + 69 tRNA(Lys) + 12 tRNA(Met) + 30 tRNA(Phe) + 25 tRNA(Pro) + 39 tRNA(Ser) + 25 tRNA(Thr) + 7 tRNA(Trp) + 41 tRNA(Val) + 44 tRNA(Asp) + 66 tRNA (Glu) + PAS_chr4_0450_peptide  (cytoplasm)

16103. r_PAS_chr4_0451_peptide_translation
   2614 H2O + 1307 ATP + 1307 GTP + 22 L-Tyrosyl-tRNA(Tyr) + 37 L-Alanyl-tRNA(Ala) + 29 L-Arginyl-tRNA(Arg) + 21 L-Asparaginyl-tRNA(Asn) + 10 L-Cysteinyl-tRNA(Cys) + 19 L-Glutaminyl-tRNA(Gln) + 31 Glycyl-tRNA(Gly) + 12 L-Histidyl-tRNA(His) + 28 L-Isoleucyl-tRNA(Ile) + 60 L-Leucyl-tRNA(Leu) + 67 L-Lysine-tRNA (Lys) + 9 L-Methionyl-tRNA (Met) + 29 L-Phenylalanyl-tRNA(Phe) + 27 L-Prolyl-tRNA(Pro) + 54 L-Seryl-tRNA(Ser) + 34 L-Threonyl-tRNA(Thr) + 9 L-Tryptophanyl-tRNA(Trp) + 51 L-Valyl-tRNA(Val) + 35 L-Aspartyl-tRNA(Asp) + 69 L-Glutamyl-tRNA(Glu) -> 2614 H+ + 2614 Phosphate + 1307 ADP + 1307 GDP + 22 tRNA(Tyr) + 37 tRNA(Ala) + 29 tRNA(Arg) + 21 tRNA(Asn) + 10 tRNA(Cys) + 19 tRNA(Gln) + 31 tRNA(Gly) + 12 tRNA(His) + 28 tRNA(Ile) + 60 tRNA(Leu) + 67 tRNA(Lys) + 9 tRNA(Met) + 29 tRNA(Phe) + 27 tRNA(Pro) + 54 tRNA(Ser) + 34 tRNA(Thr) + 9 tRNA(Trp) + 51 tRNA(Val) + 35 tRNA(Asp) + 69 tRNA (Glu) + PAS_chr4_0451_peptide  (cytoplasm)

16104. r_PAS_chr4_0465_peptide_translation
   1962 H2O + 981 ATP + 981 GTP + 27 L-Tyrosyl-tRNA(Tyr) + 27 L-Alanyl-tRNA(Ala) + 22 L-Arginyl-tRNA(Arg) + 21 L-Asparaginyl-tRNA(Asn) + 5 L-Cysteinyl-tRNA(Cys) + 20 L-Glutaminyl-tRNA(Gln) + 37 Glycyl-tRNA(Gly) + 10 L-Histidyl-tRNA(His) + 26 L-Isoleucyl-tRNA(Ile) + 49 L-Leucyl-tRNA(Leu) + 34 L-Lysine-tRNA (Lys) + 10 L-Methionyl-tRNA (Met) + 32 L-Phenylalanyl-tRNA(Phe) + 14 L-Prolyl-tRNA(Pro) + 33 L-Seryl-tRNA(Ser) + 27 L-Threonyl-tRNA(Thr) + 12 L-Tryptophanyl-tRNA(Trp) + 26 L-Valyl-tRNA(Val) + 33 L-Aspartyl-tRNA(Asp) + 25 L-Glutamyl-tRNA(Glu) -> 1962 H+ + 1962 Phosphate + 981 ADP + 981 GDP + 27 tRNA(Tyr) + 27 tRNA(Ala) + 22 tRNA(Arg) + 21 tRNA(Asn) + 5 tRNA(Cys) + 20 tRNA(Gln) + 37 tRNA(Gly) + 10 tRNA(His) + 26 tRNA(Ile) + 49 tRNA(Leu) + 34 tRNA(Lys) + 10 tRNA(Met) + 32 tRNA(Phe) + 14 tRNA(Pro) + 33 tRNA(Ser) + 27 tRNA(Thr) + 12 tRNA(Trp) + 26 tRNA(Val) + 33 tRNA(Asp) + 25 tRNA (Glu) + PAS_chr4_0465_peptide  (cytoplasm)

16105. r_PAS_chr4_0470_peptide_translation
   2082 H2O + 1041 ATP + 1041 GTP + 10 L-Tyrosyl-tRNA(Tyr) + 45 L-Alanyl-tRNA(Ala) + 15 L-Arginyl-tRNA(Arg) + 25 L-Asparaginyl-tRNA(Asn) + 7 L-Cysteinyl-tRNA(Cys) + 21 L-Glutaminyl-tRNA(Gln) + 37 Glycyl-tRNA(Gly) + 8 L-Histidyl-tRNA(His) + 37 L-Isoleucyl-tRNA(Ile) + 36 L-Leucyl-tRNA(Leu) + 37 L-Lysine-tRNA (Lys) + 9 L-Methionyl-tRNA (Met) + 26 L-Phenylalanyl-tRNA(Phe) + 32 L-Prolyl-tRNA(Pro) + 36 L-Seryl-tRNA(Ser) + 35 L-Threonyl-tRNA(Thr) + 5 L-Tryptophanyl-tRNA(Trp) + 46 L-Valyl-tRNA(Val) + 22 L-Aspartyl-tRNA(Asp) + 31 L-Glutamyl-tRNA(Glu) -> 2082 H+ + 2082 Phosphate + 1041 ADP + 1041 GDP + 10 tRNA(Tyr) + 45 tRNA(Ala) + 15 tRNA(Arg) + 25 tRNA(Asn) + 7 tRNA(Cys) + 21 tRNA(Gln) + 37 tRNA(Gly) + 8 tRNA(His) + 37 tRNA(Ile) + 36 tRNA(Leu) + 37 tRNA(Lys) + 9 tRNA(Met) + 26 tRNA(Phe) + 32 tRNA(Pro) + 36 tRNA(Ser) + 35 tRNA(Thr) + 5 tRNA(Trp) + 46 tRNA(Val) + 22 tRNA(Asp) + 31 tRNA (Glu) + PAS_chr4_0470_peptide  (cytoplasm)

16106. r_PAS_chr4_0471_peptide_translation
   2018 H2O + 1009 ATP + 1009 GTP + 17 L-Tyrosyl-tRNA(Tyr) + 16 L-Alanyl-tRNA(Ala) + 22 L-Arginyl-tRNA(Arg) + 18 L-Asparaginyl-tRNA(Asn) + 8 L-Cysteinyl-tRNA(Cys) + 14 L-Glutaminyl-tRNA(Gln) + 30 Glycyl-tRNA(Gly) + 11 L-Histidyl-tRNA(His) + 34 L-Isoleucyl-tRNA(Ile) + 49 L-Leucyl-tRNA(Leu) + 31 L-Lysine-tRNA (Lys) + 12 L-Methionyl-tRNA (Met) + 24 L-Phenylalanyl-tRNA(Phe) + 28 L-Prolyl-tRNA(Pro) + 46 L-Seryl-tRNA(Ser) + 34 L-Threonyl-tRNA(Thr) + 8 L-Tryptophanyl-tRNA(Trp) + 38 L-Valyl-tRNA(Val) + 44 L-Aspartyl-tRNA(Asp) + 20 L-Glutamyl-tRNA(Glu) -> 2018 H+ + 2018 Phosphate + 1009 ADP + 1009 GDP + 17 tRNA(Tyr) + 16 tRNA(Ala) + 22 tRNA(Arg) + 18 tRNA(Asn) + 8 tRNA(Cys) + 14 tRNA(Gln) + 30 tRNA(Gly) + 11 tRNA(His) + 34 tRNA(Ile) + 49 tRNA(Leu) + 31 tRNA(Lys) + 12 tRNA(Met) + 24 tRNA(Phe) + 28 tRNA(Pro) + 46 tRNA(Ser) + 34 tRNA(Thr) + 8 tRNA(Trp) + 38 tRNA(Val) + 44 tRNA(Asp) + 20 tRNA (Glu) + PAS_chr4_0471_peptide  (cytoplasm)

16107. r_PAS_chr4_0477_peptide_translation
   970 H2O + 485 ATP + 485 GTP + 7 L-Tyrosyl-tRNA(Tyr) + 15 L-Alanyl-tRNA(Ala) + 11 L-Arginyl-tRNA(Arg) + 14 L-Asparaginyl-tRNA(Asn) + 2 L-Cysteinyl-tRNA(Cys) + 7 L-Glutaminyl-tRNA(Gln) + 16 Glycyl-tRNA(Gly) + 5 L-Histidyl-tRNA(His) + 21 L-Isoleucyl-tRNA(Ile) + 27 L-Leucyl-tRNA(Leu) + 21 L-Lysine-tRNA (Lys) + 9 L-Methionyl-tRNA (Met) + 7 L-Phenylalanyl-tRNA(Phe) + 9 L-Prolyl-tRNA(Pro) + 17 L-Seryl-tRNA(Ser) + 9 L-Threonyl-tRNA(Thr) + 4 L-Tryptophanyl-tRNA(Trp) + 14 L-Valyl-tRNA(Val) + 12 L-Aspartyl-tRNA(Asp) + 15 L-Glutamyl-tRNA(Glu) -> 970 H+ + 970 Phosphate + 485 ADP + 485 GDP + 7 tRNA(Tyr) + 15 tRNA(Ala) + 11 tRNA(Arg) + 14 tRNA(Asn) + 2 tRNA(Cys) + 7 tRNA(Gln) + 16 tRNA(Gly) + 5 tRNA(His) + 21 tRNA(Ile) + 27 tRNA(Leu) + 21 tRNA(Lys) + 9 tRNA(Met) + 7 tRNA(Phe) + 9 tRNA(Pro) + 17 tRNA(Ser) + 9 tRNA(Thr) + 4 tRNA(Trp) + 14 tRNA(Val) + 12 tRNA(Asp) + 15 tRNA (Glu) + PAS_chr4_0477_peptide  (cytoplasm)

16108. r_PAS_chr4_0478_peptide_translation
   3874 H2O + 1937 ATP + 1937 GTP + 34 L-Tyrosyl-tRNA(Tyr) + 22 L-Alanyl-tRNA(Ala) + 40 L-Arginyl-tRNA(Arg) + 74 L-Asparaginyl-tRNA(Asn) + 11 L-Cysteinyl-tRNA(Cys) + 41 L-Glutaminyl-tRNA(Gln) + 31 Glycyl-tRNA(Gly) + 21 L-Histidyl-tRNA(His) + 77 L-Isoleucyl-tRNA(Ile) + 115 L-Leucyl-tRNA(Leu) + 77 L-Lysine-tRNA (Lys) + 21 L-Methionyl-tRNA (Met) + 55 L-Phenylalanyl-tRNA(Phe) + 40 L-Prolyl-tRNA(Pro) + 78 L-Seryl-tRNA(Ser) + 45 L-Threonyl-tRNA(Thr) + 7 L-Tryptophanyl-tRNA(Trp) + 50 L-Valyl-tRNA(Val) + 60 L-Aspartyl-tRNA(Asp) + 69 L-Glutamyl-tRNA(Glu) -> 3874 H+ + 3874 Phosphate + 1937 ADP + 1937 GDP + 34 tRNA(Tyr) + 22 tRNA(Ala) + 40 tRNA(Arg) + 74 tRNA(Asn) + 11 tRNA(Cys) + 41 tRNA(Gln) + 31 tRNA(Gly) + 21 tRNA(His) + 77 tRNA(Ile) + 115 tRNA(Leu) + 77 tRNA(Lys) + 21 tRNA(Met) + 55 tRNA(Phe) + 40 tRNA(Pro) + 78 tRNA(Ser) + 45 tRNA(Thr) + 7 tRNA(Trp) + 50 tRNA(Val) + 60 tRNA(Asp) + 69 tRNA (Glu) + PAS_chr4_0478_peptide  (cytoplasm)

16109. r_PAS_chr4_0488_peptide_translation
   1142 H2O + 571 ATP + 571 GTP + 17 L-Tyrosyl-tRNA(Tyr) + 21 L-Alanyl-tRNA(Ala) + 6 L-Arginyl-tRNA(Arg) + 12 L-Asparaginyl-tRNA(Asn) + 6 L-Cysteinyl-tRNA(Cys) + 11 L-Glutaminyl-tRNA(Gln) + 28 Glycyl-tRNA(Gly) + 3 L-Histidyl-tRNA(His) + 20 L-Isoleucyl-tRNA(Ile) + 30 L-Leucyl-tRNA(Leu) + 21 L-Lysine-tRNA (Lys) + 7 L-Methionyl-tRNA (Met) + 14 L-Phenylalanyl-tRNA(Phe) + 14 L-Prolyl-tRNA(Pro) + 19 L-Seryl-tRNA(Ser) + 20 L-Threonyl-tRNA(Thr) + 4 L-Tryptophanyl-tRNA(Trp) + 15 L-Valyl-tRNA(Val) + 10 L-Aspartyl-tRNA(Asp) + 7 L-Glutamyl-tRNA(Glu) -> 1142 H+ + 1142 Phosphate + 571 ADP + 571 GDP + 17 tRNA(Tyr) + 21 tRNA(Ala) + 6 tRNA(Arg) + 12 tRNA(Asn) + 6 tRNA(Cys) + 11 tRNA(Gln) + 28 tRNA(Gly) + 3 tRNA(His) + 20 tRNA(Ile) + 30 tRNA(Leu) + 21 tRNA(Lys) + 7 tRNA(Met) + 14 tRNA(Phe) + 14 tRNA(Pro) + 19 tRNA(Ser) + 20 tRNA(Thr) + 4 tRNA(Trp) + 15 tRNA(Val) + 10 tRNA(Asp) + 7 tRNA (Glu) + PAS_chr4_0488_peptide  (cytoplasm)

16110. r_PAS_chr4_0508_peptide_translation
   2602 H2O + 1301 ATP + 1301 GTP + 37 L-Tyrosyl-tRNA(Tyr) + 40 L-Alanyl-tRNA(Ala) + 24 L-Arginyl-tRNA(Arg) + 47 L-Asparaginyl-tRNA(Asn) + 6 L-Cysteinyl-tRNA(Cys) + 25 L-Glutaminyl-tRNA(Gln) + 44 Glycyl-tRNA(Gly) + 20 L-Histidyl-tRNA(His) + 34 L-Isoleucyl-tRNA(Ile) + 46 L-Leucyl-tRNA(Leu) + 13 L-Lysine-tRNA (Lys) + 16 L-Methionyl-tRNA (Met) + 27 L-Phenylalanyl-tRNA(Phe) + 41 L-Prolyl-tRNA(Pro) + 63 L-Seryl-tRNA(Ser) + 44 L-Threonyl-tRNA(Thr) + 15 L-Tryptophanyl-tRNA(Trp) + 26 L-Valyl-tRNA(Val) + 48 L-Aspartyl-tRNA(Asp) + 34 L-Glutamyl-tRNA(Glu) -> 2602 H+ + 2602 Phosphate + 1301 ADP + 1301 GDP + 37 tRNA(Tyr) + 40 tRNA(Ala) + 24 tRNA(Arg) + 47 tRNA(Asn) + 6 tRNA(Cys) + 25 tRNA(Gln) + 44 tRNA(Gly) + 20 tRNA(His) + 34 tRNA(Ile) + 46 tRNA(Leu) + 13 tRNA(Lys) + 16 tRNA(Met) + 27 tRNA(Phe) + 41 tRNA(Pro) + 63 tRNA(Ser) + 44 tRNA(Thr) + 15 tRNA(Trp) + 26 tRNA(Val) + 48 tRNA(Asp) + 34 tRNA (Glu) + PAS_chr4_0508_peptide  (cytoplasm)

16111. r_PAS_chr4_0511_peptide_translation
   1758 H2O + 879 ATP + 879 GTP + 10 L-Tyrosyl-tRNA(Tyr) + 48 L-Alanyl-tRNA(Ala) + 17 L-Arginyl-tRNA(Arg) + 25 L-Asparaginyl-tRNA(Asn) + 6 L-Cysteinyl-tRNA(Cys) + 15 L-Glutaminyl-tRNA(Gln) + 50 Glycyl-tRNA(Gly) + 9 L-Histidyl-tRNA(His) + 27 L-Isoleucyl-tRNA(Ile) + 35 L-Leucyl-tRNA(Leu) + 19 L-Lysine-tRNA (Lys) + 9 L-Methionyl-tRNA (Met) + 21 L-Phenylalanyl-tRNA(Phe) + 19 L-Prolyl-tRNA(Pro) + 37 L-Seryl-tRNA(Ser) + 22 L-Threonyl-tRNA(Thr) + 4 L-Tryptophanyl-tRNA(Trp) + 23 L-Valyl-tRNA(Val) + 22 L-Aspartyl-tRNA(Asp) + 21 L-Glutamyl-tRNA(Glu) -> 1758 H+ + 1758 Phosphate + 879 ADP + 879 GDP + 10 tRNA(Tyr) + 48 tRNA(Ala) + 17 tRNA(Arg) + 25 tRNA(Asn) + 6 tRNA(Cys) + 15 tRNA(Gln) + 50 tRNA(Gly) + 9 tRNA(His) + 27 tRNA(Ile) + 35 tRNA(Leu) + 19 tRNA(Lys) + 9 tRNA(Met) + 21 tRNA(Phe) + 19 tRNA(Pro) + 37 tRNA(Ser) + 22 tRNA(Thr) + 4 tRNA(Trp) + 23 tRNA(Val) + 22 tRNA(Asp) + 21 tRNA (Glu) + PAS_chr4_0511_peptide  (cytoplasm)

16112. r_PAS_chr4_0514_peptide_translation
   2082 H2O + 1041 ATP + 1041 GTP + 22 L-Tyrosyl-tRNA(Tyr) + 52 L-Alanyl-tRNA(Ala) + 15 L-Arginyl-tRNA(Arg) + 22 L-Asparaginyl-tRNA(Asn) + 13 L-Cysteinyl-tRNA(Cys) + 9 L-Glutaminyl-tRNA(Gln) + 50 Glycyl-tRNA(Gly) + 6 L-Histidyl-tRNA(His) + 35 L-Isoleucyl-tRNA(Ile) + 42 L-Leucyl-tRNA(Leu) + 17 L-Lysine-tRNA (Lys) + 20 L-Methionyl-tRNA (Met) + 45 L-Phenylalanyl-tRNA(Phe) + 14 L-Prolyl-tRNA(Pro) + 34 L-Seryl-tRNA(Ser) + 32 L-Threonyl-tRNA(Thr) + 15 L-Tryptophanyl-tRNA(Trp) + 41 L-Valyl-tRNA(Val) + 17 L-Aspartyl-tRNA(Asp) + 19 L-Glutamyl-tRNA(Glu) -> 2082 H+ + 2082 Phosphate + 1041 ADP + 1041 GDP + 22 tRNA(Tyr) + 52 tRNA(Ala) + 15 tRNA(Arg) + 22 tRNA(Asn) + 13 tRNA(Cys) + 9 tRNA(Gln) + 50 tRNA(Gly) + 6 tRNA(His) + 35 tRNA(Ile) + 42 tRNA(Leu) + 17 tRNA(Lys) + 20 tRNA(Met) + 45 tRNA(Phe) + 14 tRNA(Pro) + 34 tRNA(Ser) + 32 tRNA(Thr) + 15 tRNA(Trp) + 41 tRNA(Val) + 17 tRNA(Asp) + 19 tRNA (Glu) + PAS_chr4_0514_peptide  (cytoplasm)

16113. r_PAS_chr4_0522_peptide_translation
   1622 H2O + 811 ATP + 811 GTP + 17 L-Tyrosyl-tRNA(Tyr) + 31 L-Alanyl-tRNA(Ala) + 11 L-Arginyl-tRNA(Arg) + 19 L-Asparaginyl-tRNA(Asn) + 3 L-Cysteinyl-tRNA(Cys) + 17 L-Glutaminyl-tRNA(Gln) + 23 Glycyl-tRNA(Gly) + 7 L-Histidyl-tRNA(His) + 19 L-Isoleucyl-tRNA(Ile) + 40 L-Leucyl-tRNA(Leu) + 42 L-Lysine-tRNA (Lys) + 9 L-Methionyl-tRNA (Met) + 15 L-Phenylalanyl-tRNA(Phe) + 27 L-Prolyl-tRNA(Pro) + 22 L-Seryl-tRNA(Ser) + 17 L-Threonyl-tRNA(Thr) + L-Tryptophanyl-tRNA(Trp) + 31 L-Valyl-tRNA(Val) + 20 L-Aspartyl-tRNA(Asp) + 34 L-Glutamyl-tRNA(Glu) -> 1622 H+ + 1622 Phosphate + 811 ADP + 811 GDP + 17 tRNA(Tyr) + 31 tRNA(Ala) + 11 tRNA(Arg) + 19 tRNA(Asn) + 3 tRNA(Cys) + 17 tRNA(Gln) + 23 tRNA(Gly) + 7 tRNA(His) + 19 tRNA(Ile) + 40 tRNA(Leu) + 42 tRNA(Lys) + 9 tRNA(Met) + 15 tRNA(Phe) + 27 tRNA(Pro) + 22 tRNA(Ser) + 17 tRNA(Thr) + tRNA(Trp) + 31 tRNA(Val) + 20 tRNA(Asp) + 34 tRNA (Glu) + PAS_chr4_0522_peptide  (cytoplasm)

16114. r_PAS_chr4_0535_peptide_translation
   494 H2O + 247 ATP + 247 GTP + 6 L-Tyrosyl-tRNA(Tyr) + 5 L-Alanyl-tRNA(Ala) + 10 L-Arginyl-tRNA(Arg) + 8 L-Asparaginyl-tRNA(Asn) + L-Cysteinyl-tRNA(Cys) + 12 L-Glutaminyl-tRNA(Gln) + 3 Glycyl-tRNA(Gly) + 3 L-Histidyl-tRNA(His) + 4 L-Isoleucyl-tRNA(Ile) + 10 L-Leucyl-tRNA(Leu) + 10 L-Lysine-tRNA (Lys) + 6 L-Methionyl-tRNA (Met) + 9 L-Phenylalanyl-tRNA(Phe) + 3 L-Prolyl-tRNA(Pro) + 5 L-Seryl-tRNA(Ser) + 7 L-Threonyl-tRNA(Thr) + L-Tryptophanyl-tRNA(Trp) + 9 L-Valyl-tRNA(Val) + 5 L-Aspartyl-tRNA(Asp) + 6 L-Glutamyl-tRNA(Glu) -> 494 H+ + 494 Phosphate + 247 ADP + 247 GDP + 6 tRNA(Tyr) + 5 tRNA(Ala) + 10 tRNA(Arg) + 8 tRNA(Asn) + tRNA(Cys) + 12 tRNA(Gln) + 3 tRNA(Gly) + 3 tRNA(His) + 4 tRNA(Ile) + 10 tRNA(Leu) + 10 tRNA(Lys) + 6 tRNA(Met) + 9 tRNA(Phe) + 3 tRNA(Pro) + 5 tRNA(Ser) + 7 tRNA(Thr) + tRNA(Trp) + 9 tRNA(Val) + 5 tRNA(Asp) + 6 tRNA (Glu) + PAS_chr4_0535_peptide  (cytoplasm)

16115. r_PAS_chr4_0544_peptide_translation
   2114 H2O + 1057 ATP + 1057 GTP + 24 L-Tyrosyl-tRNA(Tyr) + 25 L-Alanyl-tRNA(Ala) + 19 L-Arginyl-tRNA(Arg) + 27 L-Asparaginyl-tRNA(Asn) + 4 L-Cysteinyl-tRNA(Cys) + 15 L-Glutaminyl-tRNA(Gln) + 30 Glycyl-tRNA(Gly) + 11 L-Histidyl-tRNA(His) + 47 L-Isoleucyl-tRNA(Ile) + 75 L-Leucyl-tRNA(Leu) + 26 L-Lysine-tRNA (Lys) + 9 L-Methionyl-tRNA (Met) + 43 L-Phenylalanyl-tRNA(Phe) + 19 L-Prolyl-tRNA(Pro) + 44 L-Seryl-tRNA(Ser) + 21 L-Threonyl-tRNA(Thr) + 10 L-Tryptophanyl-tRNA(Trp) + 39 L-Valyl-tRNA(Val) + 24 L-Aspartyl-tRNA(Asp) + 16 L-Glutamyl-tRNA(Glu) -> 2114 H+ + 2114 Phosphate + 1057 ADP + 1057 GDP + 24 tRNA(Tyr) + 25 tRNA(Ala) + 19 tRNA(Arg) + 27 tRNA(Asn) + 4 tRNA(Cys) + 15 tRNA(Gln) + 30 tRNA(Gly) + 11 tRNA(His) + 47 tRNA(Ile) + 75 tRNA(Leu) + 26 tRNA(Lys) + 9 tRNA(Met) + 43 tRNA(Phe) + 19 tRNA(Pro) + 44 tRNA(Ser) + 21 tRNA(Thr) + 10 tRNA(Trp) + 39 tRNA(Val) + 24 tRNA(Asp) + 16 tRNA (Glu) + PAS_chr4_0544_peptide  (cytoplasm)

16116. r_PAS_chr4_0550_peptide_translation
   1318 H2O + 659 ATP + 659 GTP + 9 L-Tyrosyl-tRNA(Tyr) + 23 L-Alanyl-tRNA(Ala) + 16 L-Arginyl-tRNA(Arg) + 18 L-Asparaginyl-tRNA(Asn) + 3 L-Cysteinyl-tRNA(Cys) + 4 L-Glutaminyl-tRNA(Gln) + 23 Glycyl-tRNA(Gly) + 5 L-Histidyl-tRNA(His) + 28 L-Isoleucyl-tRNA(Ile) + 34 L-Leucyl-tRNA(Leu) + 23 L-Lysine-tRNA (Lys) + 3 L-Methionyl-tRNA (Met) + 12 L-Phenylalanyl-tRNA(Phe) + 18 L-Prolyl-tRNA(Pro) + 25 L-Seryl-tRNA(Ser) + 15 L-Threonyl-tRNA(Thr) + 2 L-Tryptophanyl-tRNA(Trp) + 23 L-Valyl-tRNA(Val) + 18 L-Aspartyl-tRNA(Asp) + 27 L-Glutamyl-tRNA(Glu) -> 1318 H+ + 1318 Phosphate + 659 ADP + 659 GDP + 9 tRNA(Tyr) + 23 tRNA(Ala) + 16 tRNA(Arg) + 18 tRNA(Asn) + 3 tRNA(Cys) + 4 tRNA(Gln) + 23 tRNA(Gly) + 5 tRNA(His) + 28 tRNA(Ile) + 34 tRNA(Leu) + 23 tRNA(Lys) + 3 tRNA(Met) + 12 tRNA(Phe) + 18 tRNA(Pro) + 25 tRNA(Ser) + 15 tRNA(Thr) + 2 tRNA(Trp) + 23 tRNA(Val) + 18 tRNA(Asp) + 27 tRNA (Glu) + PAS_chr4_0550_peptide  (cytoplasm)

16117. r_PAS_chr4_0576_peptide_translation
   1438 H2O + 719 ATP + 719 GTP + 12 L-Tyrosyl-tRNA(Tyr) + 25 L-Alanyl-tRNA(Ala) + 11 L-Arginyl-tRNA(Arg) + 11 L-Asparaginyl-tRNA(Asn) + 12 L-Cysteinyl-tRNA(Cys) + 5 L-Glutaminyl-tRNA(Gln) + 40 Glycyl-tRNA(Gly) + 13 L-Histidyl-tRNA(His) + 22 L-Isoleucyl-tRNA(Ile) + 23 L-Leucyl-tRNA(Leu) + 28 L-Lysine-tRNA (Lys) + 7 L-Methionyl-tRNA (Met) + 16 L-Phenylalanyl-tRNA(Phe) + 17 L-Prolyl-tRNA(Pro) + 17 L-Seryl-tRNA(Ser) + 22 L-Threonyl-tRNA(Thr) + 9 L-Tryptophanyl-tRNA(Trp) + 24 L-Valyl-tRNA(Val) + 24 L-Aspartyl-tRNA(Asp) + 21 L-Glutamyl-tRNA(Glu) -> 1438 H+ + 1438 Phosphate + 719 ADP + 719 GDP + 12 tRNA(Tyr) + 25 tRNA(Ala) + 11 tRNA(Arg) + 11 tRNA(Asn) + 12 tRNA(Cys) + 5 tRNA(Gln) + 40 tRNA(Gly) + 13 tRNA(His) + 22 tRNA(Ile) + 23 tRNA(Leu) + 28 tRNA(Lys) + 7 tRNA(Met) + 16 tRNA(Phe) + 17 tRNA(Pro) + 17 tRNA(Ser) + 22 tRNA(Thr) + 9 tRNA(Trp) + 24 tRNA(Val) + 24 tRNA(Asp) + 21 tRNA (Glu) + PAS_chr4_0576_peptide  (cytoplasm)

16118. r_PAS_chr4_0578_peptide_translation
   1210 H2O + 605 ATP + 605 GTP + 3 L-Tyrosyl-tRNA(Tyr) + 14 L-Alanyl-tRNA(Ala) + 12 L-Arginyl-tRNA(Arg) + 19 L-Asparaginyl-tRNA(Asn) + 8 L-Cysteinyl-tRNA(Cys) + 11 L-Glutaminyl-tRNA(Gln) + 21 Glycyl-tRNA(Gly) + 8 L-Histidyl-tRNA(His) + 20 L-Isoleucyl-tRNA(Ile) + 26 L-Leucyl-tRNA(Leu) + 16 L-Lysine-tRNA (Lys) + 6 L-Methionyl-tRNA (Met) + 8 L-Phenylalanyl-tRNA(Phe) + 19 L-Prolyl-tRNA(Pro) + 25 L-Seryl-tRNA(Ser) + 15 L-Threonyl-tRNA(Thr) + 3 L-Tryptophanyl-tRNA(Trp) + 27 L-Valyl-tRNA(Val) + 19 L-Aspartyl-tRNA(Asp) + 22 L-Glutamyl-tRNA(Glu) -> 1210 H+ + 1210 Phosphate + 605 ADP + 605 GDP + 3 tRNA(Tyr) + 14 tRNA(Ala) + 12 tRNA(Arg) + 19 tRNA(Asn) + 8 tRNA(Cys) + 11 tRNA(Gln) + 21 tRNA(Gly) + 8 tRNA(His) + 20 tRNA(Ile) + 26 tRNA(Leu) + 16 tRNA(Lys) + 6 tRNA(Met) + 8 tRNA(Phe) + 19 tRNA(Pro) + 25 tRNA(Ser) + 15 tRNA(Thr) + 3 tRNA(Trp) + 27 tRNA(Val) + 19 tRNA(Asp) + 22 tRNA (Glu) + PAS_chr4_0578_peptide  (cytoplasm)

16119. r_PAS_chr4_0579_peptide_translation
   2286 H2O + 1143 ATP + 1143 GTP + 29 L-Tyrosyl-tRNA(Tyr) + 29 L-Alanyl-tRNA(Ala) + 33 L-Arginyl-tRNA(Arg) + 36 L-Asparaginyl-tRNA(Asn) + 4 L-Cysteinyl-tRNA(Cys) + 26 L-Glutaminyl-tRNA(Gln) + 39 Glycyl-tRNA(Gly) + 11 L-Histidyl-tRNA(His) + 45 L-Isoleucyl-tRNA(Ile) + 65 L-Leucyl-tRNA(Leu) + 20 L-Lysine-tRNA (Lys) + 9 L-Methionyl-tRNA (Met) + 26 L-Phenylalanyl-tRNA(Phe) + 23 L-Prolyl-tRNA(Pro) + 46 L-Seryl-tRNA(Ser) + 19 L-Threonyl-tRNA(Thr) + 10 L-Tryptophanyl-tRNA(Trp) + 29 L-Valyl-tRNA(Val) + 46 L-Aspartyl-tRNA(Asp) + 26 L-Glutamyl-tRNA(Glu) -> 2286 H+ + 2286 Phosphate + 1143 ADP + 1143 GDP + 29 tRNA(Tyr) + 29 tRNA(Ala) + 33 tRNA(Arg) + 36 tRNA(Asn) + 4 tRNA(Cys) + 26 tRNA(Gln) + 39 tRNA(Gly) + 11 tRNA(His) + 45 tRNA(Ile) + 65 tRNA(Leu) + 20 tRNA(Lys) + 9 tRNA(Met) + 26 tRNA(Phe) + 23 tRNA(Pro) + 46 tRNA(Ser) + 19 tRNA(Thr) + 10 tRNA(Trp) + 29 tRNA(Val) + 46 tRNA(Asp) + 26 tRNA (Glu) + PAS_chr4_0579_peptide  (cytoplasm)

16120. r_PAS_chr4_0580_peptide_translation
   1466 H2O + 733 ATP + 733 GTP + 7 L-Tyrosyl-tRNA(Tyr) + 29 L-Alanyl-tRNA(Ala) + 14 L-Arginyl-tRNA(Arg) + 15 L-Asparaginyl-tRNA(Asn) + L-Cysteinyl-tRNA(Cys) + 8 L-Glutaminyl-tRNA(Gln) + 30 Glycyl-tRNA(Gly) + 9 L-Histidyl-tRNA(His) + 28 L-Isoleucyl-tRNA(Ile) + 33 L-Leucyl-tRNA(Leu) + 29 L-Lysine-tRNA (Lys) + 9 L-Methionyl-tRNA (Met) + 13 L-Phenylalanyl-tRNA(Phe) + 15 L-Prolyl-tRNA(Pro) + 25 L-Seryl-tRNA(Ser) + 24 L-Threonyl-tRNA(Thr) + 2 L-Tryptophanyl-tRNA(Trp) + 32 L-Valyl-tRNA(Val) + 24 L-Aspartyl-tRNA(Asp) + 19 L-Glutamyl-tRNA(Glu) -> 1466 H+ + 1466 Phosphate + 733 ADP + 733 GDP + 7 tRNA(Tyr) + 29 tRNA(Ala) + 14 tRNA(Arg) + 15 tRNA(Asn) + tRNA(Cys) + 8 tRNA(Gln) + 30 tRNA(Gly) + 9 tRNA(His) + 28 tRNA(Ile) + 33 tRNA(Leu) + 29 tRNA(Lys) + 9 tRNA(Met) + 13 tRNA(Phe) + 15 tRNA(Pro) + 25 tRNA(Ser) + 24 tRNA(Thr) + 2 tRNA(Trp) + 32 tRNA(Val) + 24 tRNA(Asp) + 19 tRNA (Glu) + PAS_chr4_0580_peptide  (cytoplasm)

16121. r_PAS_chr4_0587_peptide_translation
   1994 H2O + 997 ATP + 997 GTP + 19 L-Tyrosyl-tRNA(Tyr) + 51 L-Alanyl-tRNA(Ala) + 25 L-Arginyl-tRNA(Arg) + 17 L-Asparaginyl-tRNA(Asn) + 2 L-Cysteinyl-tRNA(Cys) + 21 L-Glutaminyl-tRNA(Gln) + 35 Glycyl-tRNA(Gly) + 10 L-Histidyl-tRNA(His) + 28 L-Isoleucyl-tRNA(Ile) + 44 L-Leucyl-tRNA(Leu) + 36 L-Lysine-tRNA (Lys) + 11 L-Methionyl-tRNA (Met) + 19 L-Phenylalanyl-tRNA(Phe) + 24 L-Prolyl-tRNA(Pro) + 39 L-Seryl-tRNA(Ser) + 26 L-Threonyl-tRNA(Thr) + 3 L-Tryptophanyl-tRNA(Trp) + 33 L-Valyl-tRNA(Val) + 23 L-Aspartyl-tRNA(Asp) + 32 L-Glutamyl-tRNA(Glu) -> 1994 H+ + 1994 Phosphate + 997 ADP + 997 GDP + 19 tRNA(Tyr) + 51 tRNA(Ala) + 25 tRNA(Arg) + 17 tRNA(Asn) + 2 tRNA(Cys) + 21 tRNA(Gln) + 35 tRNA(Gly) + 10 tRNA(His) + 28 tRNA(Ile) + 44 tRNA(Leu) + 36 tRNA(Lys) + 11 tRNA(Met) + 19 tRNA(Phe) + 24 tRNA(Pro) + 39 tRNA(Ser) + 26 tRNA(Thr) + 3 tRNA(Trp) + 33 tRNA(Val) + 23 tRNA(Asp) + 32 tRNA (Glu) + PAS_chr4_0587_peptide  (cytoplasm)

16122. r_PAS_chr4_0592_peptide_translation
   1322 H2O + 661 ATP + 661 GTP + 13 L-Tyrosyl-tRNA(Tyr) + 38 L-Alanyl-tRNA(Ala) + 13 L-Arginyl-tRNA(Arg) + 16 L-Asparaginyl-tRNA(Asn) + 3 L-Cysteinyl-tRNA(Cys) + 10 L-Glutaminyl-tRNA(Gln) + 20 Glycyl-tRNA(Gly) + 8 L-Histidyl-tRNA(His) + 22 L-Isoleucyl-tRNA(Ile) + 26 L-Leucyl-tRNA(Leu) + 13 L-Lysine-tRNA (Lys) + 12 L-Methionyl-tRNA (Met) + 14 L-Phenylalanyl-tRNA(Phe) + 19 L-Prolyl-tRNA(Pro) + 31 L-Seryl-tRNA(Ser) + 25 L-Threonyl-tRNA(Thr) + 3 L-Tryptophanyl-tRNA(Trp) + 22 L-Valyl-tRNA(Val) + 10 L-Aspartyl-tRNA(Asp) + 12 L-Glutamyl-tRNA(Glu) -> 1322 H+ + 1322 Phosphate + 661 ADP + 661 GDP + 13 tRNA(Tyr) + 38 tRNA(Ala) + 13 tRNA(Arg) + 16 tRNA(Asn) + 3 tRNA(Cys) + 10 tRNA(Gln) + 20 tRNA(Gly) + 8 tRNA(His) + 22 tRNA(Ile) + 26 tRNA(Leu) + 13 tRNA(Lys) + 12 tRNA(Met) + 14 tRNA(Phe) + 19 tRNA(Pro) + 31 tRNA(Ser) + 25 tRNA(Thr) + 3 tRNA(Trp) + 22 tRNA(Val) + 10 tRNA(Asp) + 12 tRNA (Glu) + PAS_chr4_0592_peptide  (cytoplasm)

16123. r_PAS_chr4_0593_peptide_translation
   1390 H2O + 695 ATP + 695 GTP + 9 L-Tyrosyl-tRNA(Tyr) + 28 L-Alanyl-tRNA(Ala) + 18 L-Arginyl-tRNA(Arg) + 15 L-Asparaginyl-tRNA(Asn) + 6 L-Glutaminyl-tRNA(Gln) + 27 Glycyl-tRNA(Gly) + 11 L-Histidyl-tRNA(His) + 24 L-Isoleucyl-tRNA(Ile) + 35 L-Leucyl-tRNA(Leu) + 25 L-Lysine-tRNA (Lys) + 6 L-Methionyl-tRNA (Met) + 10 L-Phenylalanyl-tRNA(Phe) + 16 L-Prolyl-tRNA(Pro) + 16 L-Seryl-tRNA(Ser) + 20 L-Threonyl-tRNA(Thr) + 3 L-Tryptophanyl-tRNA(Trp) + 29 L-Valyl-tRNA(Val) + 25 L-Aspartyl-tRNA(Asp) + 24 L-Glutamyl-tRNA(Glu) -> 1390 H+ + 1390 Phosphate + 695 ADP + 695 GDP + 9 tRNA(Tyr) + 28 tRNA(Ala) + 18 tRNA(Arg) + 15 tRNA(Asn) + 6 tRNA(Gln) + 27 tRNA(Gly) + 11 tRNA(His) + 24 tRNA(Ile) + 35 tRNA(Leu) + 25 tRNA(Lys) + 6 tRNA(Met) + 10 tRNA(Phe) + 16 tRNA(Pro) + 16 tRNA(Ser) + 20 tRNA(Thr) + 3 tRNA(Trp) + 29 tRNA(Val) + 25 tRNA(Asp) + 24 tRNA (Glu) + PAS_chr4_0593_peptide  (cytoplasm)

16124. r_PAS_chr4_0598_peptide_translation
   2290 H2O + 1145 ATP + 1145 GTP + 24 L-Tyrosyl-tRNA(Tyr) + 33 L-Alanyl-tRNA(Ala) + 24 L-Arginyl-tRNA(Arg) + 19 L-Asparaginyl-tRNA(Asn) + 9 L-Cysteinyl-tRNA(Cys) + 14 L-Glutaminyl-tRNA(Gln) + 45 Glycyl-tRNA(Gly) + 18 L-Histidyl-tRNA(His) + 48 L-Isoleucyl-tRNA(Ile) + 55 L-Leucyl-tRNA(Leu) + 38 L-Lysine-tRNA (Lys) + 15 L-Methionyl-tRNA (Met) + 23 L-Phenylalanyl-tRNA(Phe) + 22 L-Prolyl-tRNA(Pro) + 45 L-Seryl-tRNA(Ser) + 25 L-Threonyl-tRNA(Thr) + 6 L-Tryptophanyl-tRNA(Trp) + 39 L-Valyl-tRNA(Val) + 34 L-Aspartyl-tRNA(Asp) + 36 L-Glutamyl-tRNA(Glu) -> 2290 H+ + 2290 Phosphate + 1145 ADP + 1145 GDP + 24 tRNA(Tyr) + 33 tRNA(Ala) + 24 tRNA(Arg) + 19 tRNA(Asn) + 9 tRNA(Cys) + 14 tRNA(Gln) + 45 tRNA(Gly) + 18 tRNA(His) + 48 tRNA(Ile) + 55 tRNA(Leu) + 38 tRNA(Lys) + 15 tRNA(Met) + 23 tRNA(Phe) + 22 tRNA(Pro) + 45 tRNA(Ser) + 25 tRNA(Thr) + 6 tRNA(Trp) + 39 tRNA(Val) + 34 tRNA(Asp) + 36 tRNA (Glu) + PAS_chr4_0598_peptide  (cytoplasm)

16125. r_PAS_chr4_0610_peptide_translation
   1314 H2O + 657 ATP + 657 GTP + 18 L-Tyrosyl-tRNA(Tyr) + 25 L-Alanyl-tRNA(Ala) + 5 L-Arginyl-tRNA(Arg) + 19 L-Asparaginyl-tRNA(Asn) + 2 L-Cysteinyl-tRNA(Cys) + 13 L-Glutaminyl-tRNA(Gln) + 18 Glycyl-tRNA(Gly) + 9 L-Histidyl-tRNA(His) + 32 L-Isoleucyl-tRNA(Ile) + 43 L-Leucyl-tRNA(Leu) + 22 L-Lysine-tRNA (Lys) + 7 L-Methionyl-tRNA (Met) + 19 L-Phenylalanyl-tRNA(Phe) + 9 L-Prolyl-tRNA(Pro) + 20 L-Seryl-tRNA(Ser) + 18 L-Threonyl-tRNA(Thr) + 4 L-Tryptophanyl-tRNA(Trp) + 19 L-Valyl-tRNA(Val) + 9 L-Aspartyl-tRNA(Asp) + 17 L-Glutamyl-tRNA(Glu) -> 1314 H+ + 1314 Phosphate + 657 ADP + 657 GDP + 18 tRNA(Tyr) + 25 tRNA(Ala) + 5 tRNA(Arg) + 19 tRNA(Asn) + 2 tRNA(Cys) + 13 tRNA(Gln) + 18 tRNA(Gly) + 9 tRNA(His) + 32 tRNA(Ile) + 43 tRNA(Leu) + 22 tRNA(Lys) + 7 tRNA(Met) + 19 tRNA(Phe) + 9 tRNA(Pro) + 20 tRNA(Ser) + 18 tRNA(Thr) + 4 tRNA(Trp) + 19 tRNA(Val) + 9 tRNA(Asp) + 17 tRNA (Glu) + PAS_chr4_0610_peptide  (cytoplasm)

16126. r_PAS_chr4_0613_peptide_translation
   1718 H2O + 859 ATP + 859 GTP + 16 L-Tyrosyl-tRNA(Tyr) + 16 L-Alanyl-tRNA(Ala) + 17 L-Arginyl-tRNA(Arg) + 15 L-Asparaginyl-tRNA(Asn) + 8 L-Cysteinyl-tRNA(Cys) + 8 L-Glutaminyl-tRNA(Gln) + 43 Glycyl-tRNA(Gly) + 11 L-Histidyl-tRNA(His) + 29 L-Isoleucyl-tRNA(Ile) + 38 L-Leucyl-tRNA(Leu) + 38 L-Lysine-tRNA (Lys) + 6 L-Methionyl-tRNA (Met) + 17 L-Phenylalanyl-tRNA(Phe) + 16 L-Prolyl-tRNA(Pro) + 21 L-Seryl-tRNA(Ser) + 30 L-Threonyl-tRNA(Thr) + 5 L-Tryptophanyl-tRNA(Trp) + 35 L-Valyl-tRNA(Val) + 25 L-Aspartyl-tRNA(Asp) + 35 L-Glutamyl-tRNA(Glu) -> 1718 H+ + 1718 Phosphate + 859 ADP + 859 GDP + 16 tRNA(Tyr) + 16 tRNA(Ala) + 17 tRNA(Arg) + 15 tRNA(Asn) + 8 tRNA(Cys) + 8 tRNA(Gln) + 43 tRNA(Gly) + 11 tRNA(His) + 29 tRNA(Ile) + 38 tRNA(Leu) + 38 tRNA(Lys) + 6 tRNA(Met) + 17 tRNA(Phe) + 16 tRNA(Pro) + 21 tRNA(Ser) + 30 tRNA(Thr) + 5 tRNA(Trp) + 35 tRNA(Val) + 25 tRNA(Asp) + 35 tRNA (Glu) + PAS_chr4_0613_peptide  (cytoplasm)

16127. r_PAS_chr4_0621_peptide_translation
   3150 H2O + 1575 ATP + 1575 GTP + 47 L-Tyrosyl-tRNA(Tyr) + 45 L-Alanyl-tRNA(Ala) + 33 L-Arginyl-tRNA(Arg) + 59 L-Asparaginyl-tRNA(Asn) + 6 L-Cysteinyl-tRNA(Cys) + 15 L-Glutaminyl-tRNA(Gln) + 46 Glycyl-tRNA(Gly) + 15 L-Histidyl-tRNA(His) + 32 L-Isoleucyl-tRNA(Ile) + 64 L-Leucyl-tRNA(Leu) + 32 L-Lysine-tRNA (Lys) + 11 L-Methionyl-tRNA (Met) + 42 L-Phenylalanyl-tRNA(Phe) + 36 L-Prolyl-tRNA(Pro) + 58 L-Seryl-tRNA(Ser) + 58 L-Threonyl-tRNA(Thr) + 15 L-Tryptophanyl-tRNA(Trp) + 51 L-Valyl-tRNA(Val) + 58 L-Aspartyl-tRNA(Asp) + 64 L-Glutamyl-tRNA(Glu) -> 3150 H+ + 3150 Phosphate + 1575 ADP + 1575 GDP + 47 tRNA(Tyr) + 45 tRNA(Ala) + 33 tRNA(Arg) + 59 tRNA(Asn) + 6 tRNA(Cys) + 15 tRNA(Gln) + 46 tRNA(Gly) + 15 tRNA(His) + 32 tRNA(Ile) + 64 tRNA(Leu) + 32 tRNA(Lys) + 11 tRNA(Met) + 42 tRNA(Phe) + 36 tRNA(Pro) + 58 tRNA(Ser) + 58 tRNA(Thr) + 15 tRNA(Trp) + 51 tRNA(Val) + 58 tRNA(Asp) + 64 tRNA (Glu) + PAS_chr4_0621_peptide  (cytoplasm)

16128. r_PAS_chr4_0624_peptide_translation
   1922 H2O + 961 ATP + 961 GTP + 11 L-Tyrosyl-tRNA(Tyr) + 43 L-Alanyl-tRNA(Ala) + 22 L-Arginyl-tRNA(Arg) + 18 L-Asparaginyl-tRNA(Asn) + 2 L-Cysteinyl-tRNA(Cys) + 18 L-Glutaminyl-tRNA(Gln) + 38 Glycyl-tRNA(Gly) + 14 L-Histidyl-tRNA(His) + 27 L-Isoleucyl-tRNA(Ile) + 52 L-Leucyl-tRNA(Leu) + 28 L-Lysine-tRNA (Lys) + 12 L-Methionyl-tRNA (Met) + 19 L-Phenylalanyl-tRNA(Phe) + 18 L-Prolyl-tRNA(Pro) + 31 L-Seryl-tRNA(Ser) + 31 L-Threonyl-tRNA(Thr) + 3 L-Tryptophanyl-tRNA(Trp) + 36 L-Valyl-tRNA(Val) + 30 L-Aspartyl-tRNA(Asp) + 27 L-Glutamyl-tRNA(Glu) -> 1922 H+ + 1922 Phosphate + 961 ADP + 961 GDP + 11 tRNA(Tyr) + 43 tRNA(Ala) + 22 tRNA(Arg) + 18 tRNA(Asn) + 2 tRNA(Cys) + 18 tRNA(Gln) + 38 tRNA(Gly) + 14 tRNA(His) + 27 tRNA(Ile) + 52 tRNA(Leu) + 28 tRNA(Lys) + 12 tRNA(Met) + 19 tRNA(Phe) + 18 tRNA(Pro) + 31 tRNA(Ser) + 31 tRNA(Thr) + 3 tRNA(Trp) + 36 tRNA(Val) + 30 tRNA(Asp) + 27 tRNA (Glu) + PAS_chr4_0624_peptide  (cytoplasm)